# 2-Oxocarboxylic acid metabolism - Dyella caseinilytica
KEGG pathway dcs01210
Organism: Dyella caseinilytica (Prokaryotes > Bacteria > other Gammaproteobacteria > Dyella)
Derived from the reference map by orthology, which does not show that the pathway is active here.
Class: Pathway map

2-Oxocarboxylic acids, also called 2-oxo acids and alpha-keto acids, are the most elementary set of metabolites that includes pyruvate (2-oxopropanoate), 2-oxobutanoate, oxaloacetate (2-oxosuccinate) and 2-oxoglutarate. This diagram illustrates the architecture of chain extension and modification reaction modules for 2-oxocarboxylic acids. The chain extension module RM001 is a tricarboxylic pathway where acetyl-CoA derived carbon is used to extend the chain length by one. The chain modification modules RM002 (including RM032) and RM033, together with a reductive amination step (RC00006 or RC00036), generate basic and branched-chain amino acids, respectively. The modification module RM030 is used in the biosynthesis of glucosinolates, a class of plant secondary metabolites, for conversion to oxime followed by addition of thio-glucose moiety. Furthermore, the chain extension from 2-oxoadipate to 2-oxosuberate is followed by coenzyme B biosynthesis in methonogenic archaea.

Valine/isoleucine biosynthesis, pyruvate => valine / 2-oxobutanoate => isoleucine (module M00019, complete in this genome):
1) Pyruvate => (S)-2-Acetolactate. (S)-2-Acetolactate + CO2 <=> 2 Pyruvate (R00226, EC 2.2.1.6). Catalysed by acetolactate synthase I/II/III large subunit: ilvB (ISN74_00770), ISN74_07535, ISN74_17265; acetolactate synthase I/III small subunit: ilvN (ISN74_00765).
2) (S)-2-Acetolactate <=> 3-Hydroxy-3-methyl-2-oxobutanoic acid (R05071, EC 1.1.1.86). Catalysed by ketol-acid reductoisomerase: ilvC (ISN74_00780).
3) 3-Hydroxy-3-methyl-2-oxobutanoic acid => (R)-2,3-Dihydroxy-3-methylbutanoate. (R)-2,3-Dihydroxy-3-methylbutanoate + NADP+ <=> 3-Hydroxy-3-methyl-2-oxobutanoic acid + NADPH + H+ (R04440, EC 1.1.1.86). Catalysed by ketol-acid reductoisomerase: ilvC.
  Alternative to steps 2-3: (S)-2-Acetolactate => (R)-2,3-Dihydroxy-3-methylbutanoate. (R)-2,3-Dihydroxy-3-methylbutanoate + NADP+ <=> (S)-2-Acetolactate + NADPH + H+ (R04439, EC 1.1.1.86). Catalysed by ketol-acid reductoisomerase: ilvC.
4) (R)-2,3-Dihydroxy-3-methylbutanoate => 3-Methyl-2-oxobutanoic acid. (R)-2,3-Dihydroxy-3-methylbutanoate <=> 3-Methyl-2-oxobutanoic acid + H2O (R04441, EC 4.2.1.9). Catalysed by dihydroxy-acid dehydratase: ilvD (ISN74_00785).
5) 3-Methyl-2-oxobutanoic acid <=> L-Valine. L-Valine + 2-Oxoglutarate <=> 3-Methyl-2-oxobutanoic acid + L-Glutamate (R01214, EC 2.6.1.42). Catalysed by branched-chain amino acid aminotransferase: ISN74_00805, ISN74_02245.
6) New starting compound: 2-Oxobutanoate => (S)-2-Aceto-2-hydroxybutanoate. Pyruvate + 2-Oxobutanoate <=> (S)-2-Aceto-2-hydroxybutanoate + CO2 (R08648, EC 2.2.1.6). Catalysed by acetolactate synthase I/II/III large subunit: ilvB, ISN74_07535, ISN74_17265; acetolactate synthase I/III small subunit: ilvN.
7) (S)-2-Aceto-2-hydroxybutanoate <=> (R)-3-Hydroxy-3-methyl-2-oxopentanoate (R05069, EC 1.1.1.86). Catalysed by ketol-acid reductoisomerase: ilvC.
8) (R)-3-Hydroxy-3-methyl-2-oxopentanoate => (R)-2,3-Dihydroxy-3-methylpentanoate. (R)-2,3-Dihydroxy-3-methylpentanoate + NADP+ <=> (R)-3-Hydroxy-3-methyl-2-oxopentanoate + NADPH + H+ (R05068, EC 1.1.1.86). Catalysed by ketol-acid reductoisomerase: ilvC.
9) (R)-2,3-Dihydroxy-3-methylpentanoate => (S)-3-Methyl-2-oxopentanoic acid. (R)-2,3-Dihydroxy-3-methylpentanoate <=> (S)-3-Methyl-2-oxopentanoic acid + H2O (R05070, EC 4.2.1.9). Catalysed by dihydroxy-acid dehydratase: ilvD.
10) (S)-3-Methyl-2-oxopentanoic acid <=> L-Isoleucine. L-Isoleucine + 2-Oxoglutarate <=> (S)-3-Methyl-2-oxopentanoic acid + L-Glutamate (R02199, EC 2.6.1.42). Catalysed by branched-chain amino acid aminotransferase: ISN74_00805, ISN74_02245.

Citrate cycle, first carbon oxidation, oxaloacetate => 2-oxoglutarate (module M00010, complete in this genome):
1) Oxaloacetate + Acetyl-CoA => Citrate. Citrate + CoA <=> Acetyl-CoA + H2O + Oxaloacetate (R00351, EC 2.3.3.1, 2.3.3.5). Catalysed by citrate synthase: ISN74_12925, ISN74_15665; 2-methylcitrate synthase: prpC (ISN74_12910).
2) Citrate => Isocitrate. Citrate <=> cis-Aconitate + H2O (R01325, EC 4.2.1.3). Catalysed by aconitate hydratase 2 / 2-methylisocitrate dehydratase: acnB (ISN74_10760); aconitate hydratase A / 2-methylisocitrate dehydratase: acnA (ISN74_10765). Then: Isocitrate <=> cis-Aconitate + H2O (R01900, EC 4.2.1.3). Catalysed by aconitate hydratase 2 / 2-methylisocitrate dehydratase: acnB; aconitate hydratase A / 2-methylisocitrate dehydratase: acnA. Alternatively: Citrate <=> Isocitrate (R01324, EC 4.2.1.3). Catalysed by aconitate hydratase 2 / 2-methylisocitrate dehydratase: acnB; aconitate hydratase A / 2-methylisocitrate dehydratase: acnA.
3) Isocitrate => 2-Oxoglutarate. Isocitrate + NADP+ <=> Oxalosuccinate + NADPH + H+ (R01899, EC 1.1.1.42). Catalysed by isocitrate dehydrogenase: ISN74_18020. Then: Oxalosuccinate <=> 2-Oxoglutarate + CO2 (R00268, EC 1.1.1.42). Catalysed by isocitrate dehydrogenase: ISN74_18020. Alternatively: Isocitrate + NADP+ <=> 2-Oxoglutarate + CO2 + NADPH + H+ (R00267, EC 1.1.1.42). Catalysed by isocitrate dehydrogenase: ISN74_18020. Alternatively: Isocitrate + NAD+ <=> 2-Oxoglutarate + CO2 + NADH + H+ (R00709, EC 1.1.1.41). Catalysed by isocitrate dehydrogenase (NAD+): ISN74_06140.

Ornithine biosynthesis, glutamate => ornithine (module M00028, complete in this genome):
1) L-Glutamate => N-Acetyl-L-glutamate. Acetyl-CoA + L-Glutamate <=> CoA + N-Acetyl-L-glutamate (R00259, EC 2.3.1.1). Catalysed by bifunctional N-acetylglutamate synthase/kinase: ISN74_04890.
2) N-Acetyl-L-glutamate => N-Acetyl-L-glutamate 5-phosphate. ATP + N-Acetyl-L-glutamate <=> ADP + N-Acetyl-L-glutamate 5-phosphate (R02649, EC 2.7.2.8). Catalysed by bifunctional N-acetylglutamate synthase/kinase: ISN74_04890.
3) N-Acetyl-L-glutamate 5-phosphate => N-Acetyl-L-glutamate 5-semialdehyde. N-Acetyl-L-glutamate 5-semialdehyde + Orthophosphate + NADP+ <=> N-Acetyl-L-glutamate 5-phosphate + NADPH + H+ (R03443, EC 1.2.1.38). Catalysed by N-acetyl-gamma-glutamyl-phosphate reductase: ISN74_04895.
4) N-Acetyl-L-glutamate 5-semialdehyde => N-Acetylornithine. N-Acetylornithine + 2-Oxoglutarate <=> N-Acetyl-L-glutamate 5-semialdehyde + L-Glutamate (R02283, EC 2.6.1.11). Catalysed by acetylornithine/N-succinyldiaminopimelate aminotransferase: ISN74_02155.
5) N-Acetylornithine => L-Ornithine. N-Acetylornithine + H2O <=> Acetate + L-Ornithine (R00669, EC 3.5.1.16). Catalysed by acetylornithine deacetylase: ISN74_04885.

Leucine biosynthesis, 2-oxoisovalerate => 2-oxoisocaproate (module M00432, complete in this genome):
1) 3-Methyl-2-oxobutanoic acid + Acetyl-CoA => alpha-Isopropylmalate. alpha-Isopropylmalate + CoA <=> Acetyl-CoA + 3-Methyl-2-oxobutanoic acid + H2O (R01213, EC 2.3.3.13). Catalysed by 2-isopropylmalate synthase: ISN74_00810.
2) alpha-Isopropylmalate => (2R,3S)-3-Isopropylmalate. alpha-Isopropylmalate <=> 2-Isopropylmaleate + H2O (R03968, EC 4.2.1.33). Catalysed by 3-isopropylmalate/(R)-2-methylmalate dehydratase large subunit: leuC (ISN74_00800); 3-isopropylmalate/(R)-2-methylmalate dehydratase small subunit: leuD (ISN74_00795). Then: (2R,3S)-3-Isopropylmalate <=> 2-Isopropylmaleate + H2O (R04001, EC 4.2.1.33). Catalysed by 3-isopropylmalate/(R)-2-methylmalate dehydratase large subunit: leuC; 3-isopropylmalate/(R)-2-methylmalate dehydratase small subunit: leuD.
3) (2R,3S)-3-Isopropylmalate => 4-Methyl-2-oxopentanoate. (2R,3S)-3-Isopropylmalate + NAD+ <=> (2S)-2-Isopropyl-3-oxosuccinate + NADH + H+ (R04426, EC 1.1.1.85). Catalysed by 3-isopropylmalate dehydrogenase: leuB (ISN74_00790). Then: 4-Methyl-2-oxopentanoate + CO2 <=> (2S)-2-Isopropyl-3-oxosuccinate (R01652). Non-enzymatic.

Isoleucine biosynthesis, pyruvate => 2-oxobutanoate (module M00535, partly present):
1) Pyruvate => (R)-2-Methylmalate. Reaction R07399. No gene is listed for this step.
2) (R)-2-Methylmalate => 2-Methylmaleate. (R)-2-Methylmalate <=> 2-Methylmaleate + H2O (R03896, EC 4.2.1.35). Catalysed by 3-isopropylmalate/(R)-2-methylmalate dehydratase large subunit: leuC; 3-isopropylmalate/(R)-2-methylmalate dehydratase small subunit: leuD.
3) 2-Methylmaleate => D-erythro-3-Methylmalate. 2-Methylmaleate + H2O <=> D-erythro-3-Methylmalate (R03898, EC 4.2.1.35). Catalysed by 3-isopropylmalate/(R)-2-methylmalate dehydratase large subunit: leuC; 3-isopropylmalate/(R)-2-methylmalate dehydratase small subunit: leuD.
4) D-erythro-3-Methylmalate => 2-Oxobutanoate. 2-Oxobutanoate + CO2 + NADH + H+ <=> D-erythro-3-Methylmalate + NAD+ (R00994, EC 1.1.1.85). Catalysed by 3-isopropylmalate dehydrogenase: leuB.

Further reactions:
  4-Phospho-L-aspartate => L-Aspartate 4-semialdehyde. L-Aspartate 4-semialdehyde + Orthophosphate + NADP+ <=> 4-Phospho-L-aspartate + NADPH + H+ (R02291, EC 1.2.1.11). Catalysed by aspartate-semialdehyde dehydrogenase: ISN74_11760.
  2-Oxoglutarate <=> L-Glutamate. L-Alanine + 2-Oxoglutarate <=> Pyruvate + L-Glutamate (R00258, EC 2.6.1.2). Catalysed by alanine-synthesizing transaminase: ISN74_17345.
  Links 2-Oxoglutarate + L-Phenylalanine and L-Glutamate + Phenylpyruvate. L-Phenylalanine + 2-Oxoglutarate <=> Phenylpyruvate + L-Glutamate (R00694, EC 2.6.1.1). Catalysed by aspartate aminotransferase: ISN74_06045.
  Links 2-Oxoglutarate + L-Tyrosine and L-Glutamate + 3-(4-Hydroxyphenyl)pyruvate. L-Tyrosine + 2-Oxoglutarate <=> 3-(4-Hydroxyphenyl)pyruvate + L-Glutamate (R00734, EC 2.6.1.1). Catalysed by aspartate aminotransferase: ISN74_06045.
  2-Oxoglutarate => Succinyl-CoA. 2-Oxoglutarate + CoA + NAD+ <=> Succinyl-CoA + CO2 + NADH + H+ (R08549, EC 1.2.1.105). Catalysed by 2-oxoglutarate dehydrogenase E1 component: ISN74_07105; dihydrolipoyl dehydrogenase: lpdA (ISN74_07095), lpdA (ISN74_17145); 2-oxoglutarate dehydrogenase E2 component (dihydrolipoamide succinyltransferase): odhB (ISN74_07100).
  2-Oxoadipate => Glutaryl-CoA. 2-Oxoadipate + CoA + NAD+ <=> Glutaryl-CoA + CO2 + NADH + H+ (R01933, EC 1.2.1.-). Catalysed by dihydrolipoyl dehydrogenase: lpdA; 2-oxoglutarate dehydrogenase E2 component (dihydrolipoamide succinyltransferase): odhB.
  Pyruvate => Acetyl-CoA. Pyruvate + CoA + NAD+ <=> Acetyl-CoA + CO2 + NADH + H+ (R00209, EC 1.2.1.104). Catalysed by pyruvate dehydrogenase E1 component: aceE (ISN74_17250); dihydrolipoyl dehydrogenase: lpdA; pyruvate dehydrogenase E2 component (dihydrolipoyllysine-residue acetyltransferase): aceF (ISN74_17150).
  3-Methyl-2-oxobutanoic acid => 2-Methylpropanoyl-CoA. 3-Methyl-2-oxobutanoic acid + CoA + NAD+ <=> 2-Methylpropanoyl-CoA + CO2 + NADH + H+ (R01210, EC 1.2.1.25). Catalysed by 2-oxoisovalerate dehydrogenase E1 component subunit alpha: pdhA (ISN74_16105); 2-oxoisovalerate dehydrogenase E1 component subunit beta: ISN74_16110; dihydrolipoyl dehydrogenase: lpdA; 2-oxoisovalerate dehydrogenase E2 component (dihydrolipoyl transacylase): ISN74_16115; 2-oxoisovalerate dehydrogenase E1 component: ISN74_12415.
  2-Oxobutanoate <=> (S)-2-Aminobutanoate. (S)-2-Aminobutanoate + 2-Oxoglutarate <=> 2-Oxobutanoate + L-Glutamate (R10991, EC 2.6.1.42). Catalysed by branched-chain amino acid aminotransferase: ISN74_00805, ISN74_02245.
  (S)-3-Methyl-2-oxopentanoic acid => (S)-2-Methylbutanoyl-CoA. (S)-3-Methyl-2-oxopentanoic acid + CoA + NAD+ <=> (S)-2-Methylbutanoyl-CoA + CO2 + NADH + H+ (R03171, EC 1.2.1.25). Catalysed by 2-oxoisovalerate dehydrogenase E1 component subunit alpha: pdhA; 2-oxoisovalerate dehydrogenase E1 component subunit beta: ISN74_16110; dihydrolipoyl dehydrogenase: lpdA; 2-oxoisovalerate dehydrogenase E2 component (dihydrolipoyl transacylase): ISN74_16115; 2-oxoisovalerate dehydrogenase E1 component: ISN74_12415.
  Oxaloacetate <=> L-Aspartate. L-Aspartate + 2-Oxoglutarate <=> Oxaloacetate + L-Glutamate (R00355, EC 2.6.1.1). Catalysed by aspartate aminotransferase: ISN74_06045.
  alpha-Isopropylmalate => (2R,3S)-3-Isopropylmalate. (2R,3S)-3-Isopropylmalate <=> alpha-Isopropylmalate (R10170, EC 4.2.1.33). Catalysed by 3-isopropylmalate/(R)-2-methylmalate dehydratase large subunit: leuC; 3-isopropylmalate/(R)-2-methylmalate dehydratase small subunit: leuD.
  (2R,3S)-3-Isopropylmalate => 4-Methyl-2-oxopentanoate. (2R,3S)-3-Isopropylmalate + NAD+ <=> 4-Methyl-2-oxopentanoate + CO2 + NADH + H+ (R10052, EC 1.1.1.85). Catalysed by 3-isopropylmalate dehydrogenase: leuB.
  4-Methyl-2-oxopentanoate <=> L-Leucine. L-Leucine + 2-Oxoglutarate <=> 4-Methyl-2-oxopentanoate + L-Glutamate (R01090, EC 2.6.1.42). Catalysed by branched-chain amino acid aminotransferase: ISN74_00805, ISN74_02245.
  4-Methyl-2-oxopentanoate => 3-Methylbutanoyl-CoA. 4-Methyl-2-oxopentanoate + CoA + NAD+ <=> 3-Methylbutanoyl-CoA + CO2 + NADH + H+ (R01651, EC 1.2.1.25). Catalysed by 2-oxoisovalerate dehydrogenase E1 component subunit alpha: pdhA; 2-oxoisovalerate dehydrogenase E1 component subunit beta: ISN74_16110; dihydrolipoyl dehydrogenase: lpdA; 2-oxoisovalerate dehydrogenase E2 component (dihydrolipoyl transacylase): ISN74_16115; 2-oxoisovalerate dehydrogenase E1 component: ISN74_12415.
  2-(2'-Methylthio)ethylmalic acid <=> 3-(2'-Methylthio)ethylmalic acid (R08620, EC 4.2.1.170). Catalysed by 3-isopropylmalate/(R)-2-methylmalate dehydratase large subunit: leuC.
  Links 2-Oxo-5-methylthiopentanoic acid and Homomethionine. 2-Oxo-5-methylthiopentanoic acid + L-Amino acid <=> Homomethionine + 2-Oxo acid (R08622, EC 2.6.1.-). Catalysed by branched-chain amino acid aminotransferase: ISN74_00805, ISN74_02245.
  2-(3'-Methylthio)propylmalic acid <=> 3-(3'-Methylthio)propylmalic acid (R08624, EC 4.2.1.170). Catalysed by 3-isopropylmalate/(R)-2-methylmalate dehydratase large subunit: leuC.
  Links 2-Oxo-6-methylthiohexanoic acid and Dihomomethionine. 2-Oxo-6-methylthiohexanoic acid + L-Amino acid <=> Dihomomethionine + 2-Oxo acid (R08626, EC 2.6.1.-). Catalysed by branched-chain amino acid aminotransferase: ISN74_00805, ISN74_02245.
  2-(4'-Methylthio)butylmalic acid <=> 3-(4'-Methylthio)butylmalic acid (R08628, EC 4.2.1.170). Catalysed by 3-isopropylmalate/(R)-2-methylmalate dehydratase large subunit: leuC.
  2-(5'-Methylthio)pentylmalic acid <=> 3-(5'-Methylthio)pentylmalic acid (R08634, EC 4.2.1.170). Catalysed by 3-isopropylmalate/(R)-2-methylmalate dehydratase large subunit: leuC.
  2-(6'-Methylthio)hexylmalic acid <=> 3-(6'-Methylthio)hexylmalic acid (R08641, EC 4.2.1.170). Catalysed by 3-isopropylmalate/(R)-2-methylmalate dehydratase large subunit: leuC.
  2-(7'-Methylthio)heptylmalic acid <=> 3-(7'-Methylthio)heptylmalic acid (R08645, EC 4.2.1.170). Catalysed by 3-isopropylmalate/(R)-2-methylmalate dehydratase large subunit: leuC.

Modules complete in this genome:
  Valine/isoleucine biosynthesis, pyruvate => valine / 2-oxobutanoate => isoleucine (M00019)
  Ornithine biosynthesis, glutamate => ornithine (M00028)
  Citrate cycle, first carbon oxidation, oxaloacetate => 2-oxoglutarate (M00010)
  Citrate cycle, second carbon oxidation, 2-oxoglutarate => oxaloacetate (M00011)
  Leucine biosynthesis, 2-oxoisovalerate => 2-oxoisocaproate (M00432)
  Pyruvate oxidation, pyruvate => acetyl-CoA (M00307)

Related pathways:
  Citrate cycle (TCA cycle); Arginine biosynthesis; Alanine, aspartate and glutamate metabolism; Glycine, serine and threonine metabolism; Cysteine and methionine metabolism; Valine, leucine and isoleucine biosynthesis; Lysine biosynthesis; Lysine degradation; Pyruvate metabolism; Propanoate metabolism; Methane metabolism
